BiGG (Jingyi-Cai/OptME): Fatty acid degradation, mitochondria
Organism: an organism or community that the file does not name
86 reactions.
The model file names no subsystems; reactions are grouped by the subsystem or pathway that their identifiers have in BiGG, VMH, KEGG or MetaCyc, so a group may be only a fragment of its pathway.

1. Acyl-CoA oxidase (24:0) (ACOAOX240_x)
   FAD + Lignocericyl coenzyme A → FADH2 + (2E)-tetracosenoyl-CoA  (peroxisome)

2. Acyl-CoA oxidase (20:4(5Z,8Z,11Z,14Z)) (ACOAOX204_5Z8Z11Z14Z_x)
   C20:4-CoA + FAD → (2E,5Z,8Z,11Z,14Z)-eicosapentaenoyl-CoA + FADH2  (peroxisome)

3. Enoyl-CoA hydratase (20:5(2E,5Z,8Z,11Z,14Z)) (ECH205_2E5Z8Z11Z14Z_x)
   (2E,5Z,8Z,11Z,14Z)-eicosapentaenoyl-CoA + H2O → 3-hydroxy-(5Z,8Z,11Z,14Z)-eicosatetraenoyl-CoA  (peroxisome)

4. 3-hydroxacyl-CoA dehydrogenase (20:4 3-hydroxy-(5Z,8Z,11Z,14Z)) (HADH204_3H5Z8Z11Z14Z_x)
   3-hydroxy-(5Z,8Z,11Z,14Z)-eicosatetraenoyl-CoA + NAD+ → 3-oxo-(5Z,8Z,11Z,14Z)-eicosatetraenoyl-CoA + H+ + NADH  (peroxisome)

5. Beta-ketoacyl CoA thiolase (20:4 3-oxo-(5Z,8Z,11Z,14Z)) (KAT204_3OXO5Z8Z11Z14Z_x)
   3-oxo-(5Z,8Z,11Z,14Z)-eicosatetraenoyl-CoA + CoA → Acetyl-CoA + (3Z,6Z,9Z,12Z)-octadecatetraenoyl-CoA  (peroxisome)

6. Delta-3(Z)-Delta-2(E)-enoyl-CoA isomerase (18:4(3Z,6Z,9Z,12Z)) (ECOAI184_3Z6Z9Z12Z_x)
   (3Z,6Z,9Z,12Z)-octadecatetraenoyl-CoA → (2E,6Z,9Z,12Z)-octadecatetraenoyl-CoA  (peroxisome)

7. Enoyl-CoA hydratase (18:4(2E,6Z,9Z,12Z)) (ECH184_2E6Z9Z12Z_x)
   (2E,6Z,9Z,12Z)-octadecatetraenoyl-CoA + H2O → 3-hydroxy-(6Z,9Z,12Z)-octadecatrienoyl-CoA  (peroxisome)

8. 3-hydroxacyl-CoA dehydrogenase (18:3 3-hydroxy-(6Z,9Z,12Z)) (HADH183_3H6Z9Z12Z_x)
   3-hydroxy-(6Z,9Z,12Z)-octadecatrienoyl-CoA + NAD+ → 3-oxo-(6Z,9Z,12Z)-octadecatrienoyl-CoA + H+ + NADH  (peroxisome)

9. Beta-ketoacyl CoA thiolase (18:3 3-oxo-(6Z,9Z,12Z)) (KAT183_3OXO6Z9Z12Z_x)
   3-oxo-(6Z,9Z,12Z)-octadecatrienoyl-CoA + CoA → Acetyl-CoA + (4Z,7Z,10Z)-hexadecatrienoyl-CoA  (peroxisome)

10. Acyl-CoA oxidase (16:3(4Z,7Z,10Z)) (ACOAOX163_4Z7Z10Z_x)
   FAD + (4Z,7Z,10Z)-hexadecatrienoyl-CoA → FADH2 + (2E,4Z,7Z,10Z)-hexadecatetraenoyl-CoA  (peroxisome)

11. 2,4-dienoyl-CoA reductase (NADPH) (16:4(2E,4Z,7Z,10Z)) (DECOAR164_2E4Z7Z10Z_x)
   H+ + (2E,4Z,7Z,10Z)-hexadecatetraenoyl-CoA + NADPH → (3E,7Z,10Z)-hexadecatrienoyl-CoA + NADP+  (peroxisome)

12. Delta-3(Z)-Delta-2(E)-enoyl-CoA isomerase (16:3(3E,7Z,10Z)) (ECOAI163_3E7Z10Z_x)
   (3E,7Z,10Z)-hexadecatrienoyl-CoA → (2E,7Z,10Z)-hexadecatrienoyl-CoA  (peroxisome)

13. Enoyl-CoA hydratase (16:3(2E,7Z,10Z)) (ECH163_2E7Z10Z_x)
   H2O + (2E,7Z,10Z)-hexadecatrienoyl-CoA → 3-hydroxy-(7Z,10Z)-hexadecadienoyl-CoA  (peroxisome)

14. 3-hydroxacyl-CoA dehydrogenase (16:2 3-hydroxy-(7Z,10Z)) (HADH162_3H7Z10Z_x)
   3-hydroxy-(7Z,10Z)-hexadecadienoyl-CoA + NAD+ → 3-oxo-(7Z,10Z)-hexadecadienoyl-CoA + H+ + NADH  (peroxisome)

15. Beta-ketoacyl CoA thiolase (16:2 3-oxo-(7Z,10Z)) (KAT162_3OXO7Z10Z_x)
   3-oxo-(7Z,10Z)-hexadecadienoyl-CoA + CoA → Acetyl-CoA + (5Z,8Z)-tetradecadienoyl-CoA  (peroxisome)

16. Acyl-CoA oxidase (14:2(5Z,8Z)) (ACOAOX142_5Z8Z_x)
   FAD + (5Z,8Z)-tetradecadienoyl-CoA → FADH2 + (2E,5Z,8Z)-tetradecatrienoyl-CoA  (peroxisome)

17. Enoyl-CoA hydratase (14:3(2E,5Z,8Z)) (ECH143_2E5Z8Z_x)
   H2O + (2E,5Z,8Z)-tetradecatrienoyl-CoA → 3-hydroxy-(5Z,8Z)-tetradecadienoyl-CoA  (peroxisome)

18. 3-hydroxacyl-CoA dehydrogenase (14:2 3-hydroxy-(5Z,8Z)) (HADH142_3H5Z8Z_x)
   3-hydroxy-(5Z,8Z)-tetradecadienoyl-CoA + NAD+ → 3-oxo-(5Z,8Z)-tetradecadienoyl-CoA + H+ + NADH  (peroxisome)

19. Beta-ketoacyl CoA thiolase (14:2 3-oxo-(5Z,8Z)) (KAT142_3OXO5Z8Z_x)
   3-oxo-(5Z,8Z)-tetradecadienoyl-CoA + CoA → Acetyl-CoA + (3Z,6Z)-dodecadienoyl-CoA  (peroxisome)

20. Delta-3(Z)-Delta-2(E)-enoyl-CoA isomerase (12:2(3Z,6Z)) (ECOAI122_3Z6Z_x)
   (3Z,6Z)-dodecadienoyl-CoA → (2E,6Z)-dodecadienoyl-CoA  (peroxisome)

21. Enoyl-CoA hydratase (12:2(2E,6Z)) (ECH122_2E6Z_x)
   (2E,6Z)-dodecadienoyl-CoA + H2O → 3-hydroxy-(6Z)-dodecenoyl-CoA  (peroxisome)

22. 3-hydroxacyl-CoA dehydrogenase (12:1 3-hydroxy-(6Z)) (HADH121_3H6Z_x)
   3-hydroxy-(6Z)-dodecenoyl-CoA + NAD+ → 3-oxo-(6Z)-dodecenoyl-CoA + H+ + NADH  (peroxisome)

23. Beta-ketoacyl CoA thiolase (12:1 3-oxo-(6Z)) (KAT121_3OXO6Z_x)
   3-oxo-(6Z)-dodecenoyl-CoA + CoA → Acetyl-CoA + (4Z)-decenoyl-CoA  (peroxisome)

24. Acyl-CoA oxidase (10:1(4Z)) (ACOAOX101_4Z_x)
   (4Z)-decenoyl-CoA + FAD → (2E,4Z)-decadienoyl-CoA + FADH2  (peroxisome)

25. 2,4-dienoyl-CoA reductase (NADPH) (10:2(2E,4Z)) (DECOAR102_2E4Z_x)
   (2E,4Z)-decadienoyl-CoA + H+ + NADPH → (3E)-decenoyl-CoA + NADP+  (peroxisome)

26. Delta-3(Z)-Delta-2(E)-enoyl-CoA isomerase (10:1(3E)) (ECOAI101_3E_x)
   (3E)-decenoyl-CoA → Trans-Dec-2-enoyl-CoA  (peroxisome)

27. Peroxide from FADH2 (sponaneous) (PEROX_x)
   FADH2 + O2 → FAD + Hydrogen peroxide  (peroxisome)

28. Carnitine acyltransferase (C18:0) (CATC180_c)
   L-Carnitine + Octadecanoyl-coa ⇌ CoA + Stearoylcarnitine  (cytosol)

29. Carnitine acyltransferase (C16:2(9Z,12Z)) (CATC1629Z12Z_c)
   L-Carnitine + (9Z,12Z)-hexadecadienyl-CoA ⇌ CoA + (9Z,12Z)-hexadecadienoyl-l-carnitine  (cytosol)

30. Carnitine acyltransferase (C16:3(6Z,9Z,12Z)) (CATC1636Z9Z12Z_c)
   L-Carnitine + (6Z,9Z,12Z)-hexadecatrienoyl-CoA (C16:3) ⇌ CoA + (6Z,9Z,12Z)-hexadecatrienoyl-l-carnitine  (cytosol)

31. Carnitine acyltransferase II (Octanoyl-CoA forming) (CAT280_m)
   CoA + L-octanoylcarnitine ⇌ L-Carnitine + Octanoyl-CoA (n-C8:0CoA)  (mitochondrion)

32. Carnitine acyltransferase II (5Z-octenoyl-CoA forming) (CAT2815_m)
   CoA + (5Z)-octenoyl-l-carnitine ⇌ L-Carnitine + (5Z)-octenoyl-CoA  (mitochondrion)

33. Carnitine acyltransferase II ((9Z,12Z)-hexadecadienoyl-CoA forming) (CAT21629Z12Z_m)
   CoA + (9Z,12Z)-hexadecadienoyl-l-carnitine ⇌ L-Carnitine + (9Z,12Z)-hexadecadienyl-CoA  (mitochondrion)

34. Carnitine acyltransferase II (C16:1(2E))-CoA forming) (CAT21612E_m)
   CoA + (2E)-hexadecenoyl-l-carnitine ⇌ L-Carnitine + Trans-Hexadec-2-enoyl-CoA  (mitochondrion)

35. Carnitine acyltransferase II (octadecanoyl-CoA forming) (CAT2180_m)
   CoA + Stearoylcarnitine ⇌ L-Carnitine + Octadecanoyl-coa  (mitochondrion)

36. Carnitine acyltransferase II ((6Z,9Z,12Z)-hexadecatrienoyl-CoA forming) (CAT21636Z9Z12Z_m)
   CoA + (6Z,9Z,12Z)-hexadecatrienoyl-l-carnitine ⇌ L-Carnitine + (6Z,9Z,12Z)-hexadecatrienoyl-CoA (C16:3)  (mitochondrion)

37. Carnitine acyltransferase II ((6Z,9Z,12Z,15Z)-hexadecatetrenoyl-CoA forming) (CAT21646Z9Z12Z15Z_m)
   CoA + (6Z,9Z,12Z,15Z)-hexadecatetrenoyl-l-carnitine ⇌ L-Carnitine + (6Z,9Z,12Z,15Z)-hexadecatetraenoyl-CoA (C16:4)  (mitochondrion)

38. Carnitine acyltransferase II (C7:0)-CoA forming) (CAT270_m)
   CoA + Heptanoyl-l-carnitine ⇌ L-Carnitine + Heptanoyl-COA  (mitochondrion)

39. Beta oxidation (odd chain) C(7:0) (FAOXC70_m)
   2 CoA + 2 FAD + 2 H2O + Heptanoyl-COA + 2 NAD+ → 2 Acetyl-CoA + 2 FADH2 + 2 H+ + 2 NADH + Propanoyl-CoA  (mitochondrion)

40. Enoyl-CoA hydratase (24:1(2E)) (ECH241_2E_x)
   3-hydroxytetracosanoyl-CoA → H2O + (2E)-tetracosenoyl-CoA  (peroxisome)

41. 3-hydroxacyl-CoA dehydrogenase (24:0) (HADH240_x)
   3-hydroxytetracosanoyl-CoA + NAD+ → 3-oxo-tetracosanoyl-CoA + H+ + NADH  (peroxisome)

42. Beta-ketoacyl CoA thiolase (24:0) (KAT240_x)
   3-oxo-tetracosanoyl-CoA + CoA → Acetyl-CoA + Docosanoyl-CoA  (peroxisome)

43. Acyl-CoA oxidase (22:0) (ACOAOX220_x)
   Docosanoyl-CoA + FAD → (2E)-docosenoyl-CoA + FADH2  (peroxisome)

44. Enoyl-CoA hydratase (22:1(2E)) (ECH221_2E_x)
   (2E)-docosenoyl-CoA + H2O → 3-hydroxydocosanoyl-CoA  (peroxisome)

45. 3-hydroxacyl-CoA dehydrogenase (22:0) (HADH220_x)
   3-hydroxydocosanoyl-CoA + NAD+ → 3-oxo-docosanoyl-CoA + H+ + NADH  (peroxisome)

46. Beta-ketoacyl CoA thiolase (22:0) (KAT220_x)
   3-oxo-docosanoyl-CoA + CoA → Acetyl-CoA + Arachidyl coenzyme A  (peroxisome)

47. Acyl-CoA oxidase (20:0) (ACOAOX200_x)
   Arachidyl coenzyme A + FAD → (2E)-eicosenoyl-CoA + FADH2  (peroxisome)

48. Enoyl-CoA hydratase (20:1(2E)) (ECH201_2E_x)
   (2E)-eicosenoyl-CoA + H2O → 3-hydroxyeicosanoyl-CoA  (peroxisome)

49. 3-hydroxacyl-CoA dehydrogenase (20:0) (HADH200_x)
   3-hydroxyeicosanoyl-CoA + NAD+ → 3-oxo-eicosanoyl-CoA + H+ + NADH  (peroxisome)

50. Beta-ketoacyl CoA thiolase (20:0) (KAT200_x)
   3-oxo-eicosanoyl-CoA + CoA → Acetyl-CoA + Octadecanoyl-coa  (peroxisome)

51. Acyl-CoA oxidase (18:0) (ACOAOX180_x)
   FAD + Octadecanoyl-coa → FADH2 + Trans-Octadec-2-enoyl-CoA  (peroxisome)

52. Acyl-CoA oxidase (22:6(4Z,7Z,10Z,13Z,16Z,19Z)) (ACOAOX226_4Z7Z10Z13Z16Z19Z_x)
   Cervonyl coenzyme A + FAD → (2E,4Z,7Z,10Z,13Z,16Z,19Z)-docosaheptaenoyl-CoA + FADH2  (peroxisome)

53. 2,4-dienoyl-CoA reductase (NADPH) (22:7(2E,4Z,7Z,10Z,13Z,16Z,19Z)) (DECOAR227_2E4Z7Z10Z13Z16Z19Z_x)
   (2E,4Z,7Z,10Z,13Z,16Z,19Z)-docosaheptaenoyl-CoA + H+ + NADPH → (3E,7Z,10Z,13Z,16Z,19Z)-docosahexaenoyl-CoA + NADP+  (peroxisome)

54. Delta-3(Z)-Delta-2(E)-enoyl-CoA isomerase (22:6(3E,7Z,10Z,13Z,16Z,19Z)) (ECOAI226_3E7Z10Z13Z16Z19Z_x)
   (3E,7Z,10Z,13Z,16Z,19Z)-docosahexaenoyl-CoA → (2E,7Z,10Z,13Z,16Z,19Z)-docosahexaenoyl-CoA  (peroxisome)

55. Enoyl-CoA hydratase (22:6(2E,7Z,10Z,13Z,16Z,19Z)) (ECH226_2E7Z10Z13Z16Z19Z_x)
   (2E,7Z,10Z,13Z,16Z,19Z)-docosahexaenoyl-CoA + H2O → 3-hydroxy-(7Z,10Z,13Z,16Z,19Z)-docosapentaenoyl-CoA  (peroxisome)

56. 3-hydroxacyl-CoA dehydrogenase (22:5 3-hydroxy-(7Z,10Z,13Z,16Z,19Z)) (HADH225_3H7Z10Z13Z16Z19Z_x)
   3-hydroxy-(7Z,10Z,13Z,16Z,19Z)-docosapentaenoyl-CoA + NAD+ → 3-oxo-(7Z,10Z,13Z,16Z,19Z)-docosapentaenoyl-CoA + H+ + NADH  (peroxisome)

57. Beta-ketoacyl CoA thiolase (22:5 3-oxo-(7Z,10Z,13Z,16Z,19Z)) (KAT225_3OXO7Z10Z13Z16Z19Z_x)
   3-oxo-(7Z,10Z,13Z,16Z,19Z)-docosapentaenoyl-CoA + CoA → Acetyl-CoA + Timnodonyl coenzyme A  (peroxisome)

58. Acyl-CoA oxidase (20:5(5Z,8Z,11Z,14Z,17Z)) (ACOAOX205_5Z8Z11Z14Z17Z_x)
   FAD + Timnodonyl coenzyme A → (2E,5Z,8Z,11Z,14Z,17Z)-eicosahexaenoyl-CoA + FADH2  (peroxisome)

59. Enoyl-CoA hydratase (20:6(2E,5Z,8Z,11Z,14Z,17Z)) (ECH206_2E5Z8Z11Z14Z17Z_x)
   (2E,5Z,8Z,11Z,14Z,17Z)-eicosahexaenoyl-CoA + H2O → 3-hydroxy-(5Z,8Z,11Z,14Z,17Z)-eicosapentaenoyl-CoA  (peroxisome)

60. 3-hydroxacyl-CoA dehydrogenase (20:5 3-hydroxy-(5Z,8Z,11Z,14Z,17Z)) (HADH205_3H5Z8Z11Z14Z17Z_x)
   3-hydroxy-(5Z,8Z,11Z,14Z,17Z)-eicosapentaenoyl-CoA + NAD+ → 3-oxo-(5Z,8Z,11Z,14Z,17Z)-eicosapentaenoyl-CoA + H+ + NADH  (peroxisome)

61. Beta-ketoacyl CoA thiolase (20:5 3-oxo-(5Z,8Z,11Z,14Z,17Z)) (KAT205_3OXO5Z8Z11Z14Z17Z_x)
   3-oxo-(5Z,8Z,11Z,14Z,17Z)-eicosapentaenoyl-CoA + CoA → Acetyl-CoA + (3Z,6Z,9Z,12Z,15Z)-octadecapentaenoyl-CoA  (peroxisome)

62. Delta-3(Z)-Delta-2(E)-enoyl-CoA isomerase (18:5(3Z,6Z,9Z,12Z,15Z)) (ECOAI185_3Z6Z9Z12Z15Z_x)
   (3Z,6Z,9Z,12Z,15Z)-octadecapentaenoyl-CoA → (2E,6Z,9Z,12Z,15Z)-octadecapentaenoyl-CoA  (peroxisome)

63. Enoyl-CoA hydratase (18:5(2E,6Z,9Z,12Z,15Z)) (ECH185_2E6Z9Z12Z15Z_x)
   H2O + (2E,6Z,9Z,12Z,15Z)-octadecapentaenoyl-CoA → 3-hydroxy-(6Z,9Z,12Z,15Z)-octadecatetraenoyl-CoA  (peroxisome)

64. 3-hydroxacyl-CoA dehydrogenase (18:4 3-hydroxy-(6Z,9Z,12Z,15Z)) (HADH184_3H6Z9Z12Z15Z_x)
   3-hydroxy-(6Z,9Z,12Z,15Z)-octadecatetraenoyl-CoA + NAD+ → 3-oxo-(6Z,9Z,12Z,15Z)-octadecatetraenoyl-CoA + H+ + NADH  (peroxisome)

65. Beta-ketoacyl CoA thiolase (18:4 3-oxo-(6Z,9Z,12Z,15Z)) (KAT184_3OXO6Z9Z12Z15Z_x)
   3-oxo-(6Z,9Z,12Z,15Z)-octadecatetraenoyl-CoA + CoA → Acetyl-CoA + (4Z,7Z,10Z,13Z)-hexadecatetraenoyl-CoA  (peroxisome)

66. Acyl-CoA oxidase (16:4(4Z,7Z,10Z,13Z)) (ACOAOX164_4Z7Z10Z13Z_x)
   FAD + (4Z,7Z,10Z,13Z)-hexadecatetraenoyl-CoA → FADH2 + (2E,4Z,7Z,10Z,13Z)-hexadecapentaenoyl-CoA  (peroxisome)

67. 2,4-dienoyl-CoA reductase (NADPH) (16:5(2E,4Z,7Z,10Z,13Z)) (DECOAR165_2E4Z7Z10Z13Z_x)
   H+ + (2E,4Z,7Z,10Z,13Z)-hexadecapentaenoyl-CoA + NADPH → (3E,7Z,10Z,13Z)-hexadecatetraenoyl-CoA + NADP+  (peroxisome)

68. Delta-3(Z)-Delta-2(E)-enoyl-CoA isomerase (16:4(3E,7Z,10Z,13Z)) (ECOAI164_3E7Z10Z13Z_x)
   (3E,7Z,10Z,13Z)-hexadecatetraenoyl-CoA → (2E,7Z,10Z,13Z)-hexadecatetraenoyl-CoA  (peroxisome)

69. Enoyl-CoA hydratase (16:4(2E,7Z,10Z,13Z)) (ECH164_2E7Z10Z13Z_x)
   H2O + (2E,7Z,10Z,13Z)-hexadecatetraenoyl-CoA → 3-hydroxy-(7Z,10Z,13Z)-hexadecatrienoyl-CoA  (peroxisome)

70. 3-hydroxacyl-CoA dehydrogenase (16:3 3-hydroxy-(7Z,10Z,13Z)) (HADH163_3H7Z10Z13Z_x)
   3-hydroxy-(7Z,10Z,13Z)-hexadecatrienoyl-CoA + NAD+ → 3-oxo-(7Z,10Z,13Z)-hexadecatrienoyl-CoA + H+ + NADH  (peroxisome)

71. Beta-ketoacyl CoA thiolase (16:3 3-oxo-(7Z,10Z,13Z)) (KAT163_3OXO7Z10Z13Z_x)
   3-oxo-(7Z,10Z,13Z)-hexadecatrienoyl-CoA + CoA → Acetyl-CoA + (5Z,8Z,11Z)-tetradecatrienoyl-CoA  (peroxisome)

72. Acyl-CoA oxidase (14:3(5Z,8Z,11Z)) (ACOAOX143_5Z8Z11Z_x)
   FAD + (5Z,8Z,11Z)-tetradecatrienoyl-CoA → FADH2 + (2E,5Z,8Z,11Z)-tetradecatetraenoyl-CoA  (peroxisome)

73. Enoyl-CoA hydratase (14:4(2E,5Z,8Z,11Z)) (ECH144_2E5Z8Z11Z_x)
   H2O + (2E,5Z,8Z,11Z)-tetradecatetraenoyl-CoA → 3-hydroxy-(5Z,8Z,11Z)-tetradecatrienoyl-CoA  (peroxisome)

74. 3-hydroxacyl-CoA dehydrogenase (14:3 3-hydroxy-(5Z,8Z,11Z)) (HADH143_3H5Z8Z11Z_x)
   3-hydroxy-(5Z,8Z,11Z)-tetradecatrienoyl-CoA + NAD+ → 3-oxo-(5Z,8Z,11Z)-tetradecatrienoyl-CoA + H+ + NADH  (peroxisome)

75. Beta-ketoacyl CoA thiolase (14:3 3-oxo-(5Z,8Z,11Z)) (KAT143_3OXO5Z8Z11Z_x)
   3-oxo-(5Z,8Z,11Z)-tetradecatrienoyl-CoA + CoA → Acetyl-CoA + (3Z,6Z,9Z)-dodecatrienoyl-CoA  (peroxisome)

76. Delta-3(Z)-Delta-2(E)-enoyl-CoA isomerase (12:3(3Z,6Z,9Z)) (ECOAI123_3Z6Z9Z_x)
   (3Z,6Z,9Z)-dodecatrienoyl-CoA → (2E,6Z,9Z)-dodecatrienoyl-CoA  (peroxisome)

77. Enoyl-CoA hydratase (12:3(2E,6Z,9Z)) (ECH123_2E6Z9Z_x)
   (2E,6Z,9Z)-dodecatrienoyl-CoA + H2O → 3-hydroxy-(6Z,9Z)-dodecadienoyl-CoA  (peroxisome)

78. 3-hydroxacyl-CoA dehydrogenase (12:2 3-hydroxy-(6Z,9Z)) (HADH122_3H6Z9Z_x)
   3-hydroxy-(6Z,9Z)-dodecadienoyl-CoA + NAD+ → 3-oxo-(6Z,9Z)-dodecadienoyl-CoA + H+ + NADH  (peroxisome)

79. Beta-ketoacyl CoA thiolase (12:2 3-oxo-(6Z,9Z)) (KAT122_3OXO6Z9Z_x)
   3-oxo-(6Z,9Z)-dodecadienoyl-CoA + CoA → Acetyl-CoA + (4Z,7Z)-decadienoyl-CoA  (peroxisome)

80. Acyl-CoA oxidase (10:2(4Z,7Z)) (ACOAOX102_4Z7Z_x)
   (4Z,7Z)-decadienoyl-CoA + FAD → (2E,4Z,7Z)-decatrienoyl-CoA + FADH2  (peroxisome)

81. 2,4-dienoyl-CoA reductase (NADPH) (10:3(2E,4Z,7Z)) (DECOAR103_2E4Z7Z_x)
   (2E,4Z,7Z)-decatrienoyl-CoA + H+ + NADPH → (3E,7Z)-decadienoyl-CoA + NADP+  (peroxisome)

82. Delta-3(Z)-Delta-2(E)-enoyl-CoA isomerase (10:2(3E,7Z)) (ECOAI102_3E7Z_x)
   (3E,7Z)-decadienoyl-CoA → (2E,7Z)-decadienoyl-CoA  (peroxisome)

83. Enoyl-CoA hydratase (10:2(2E,7Z)) (ECH102_2E7Z_x)
   (2E,7Z)-decadienoyl-CoA + H2O → 3-hydroxy-(7Z)-decenoyl-CoA  (peroxisome)

84. 3-hydroxacyl-CoA dehydrogenase (10:1 3-hydroxy-(7Z)) (HADH101_3H7Z_x)
   3-hydroxy-(7Z)-decenoyl-CoA + NAD+ → 3-oxo-(7Z)-decenoyl-CoA + H+ + NADH  (peroxisome)

85. Beta-ketoacyl CoA thiolase (10:1 3-oxo-(7Z)) (KAT101_3OXO7Z_x)
   3-oxo-(7Z)-decenoyl-CoA + CoA → Acetyl-CoA + (5Z)-octenoyl-CoA  (peroxisome)

86. Carnitine acyltransferase (C16:4(6Z,9Z,12Z,15Z)) (CATC1646Z9Z12Z15Z_c)
   L-Carnitine + (6Z,9Z,12Z,15Z)-hexadecatetraenoyl-CoA (C16:4) ⇌ CoA + (6Z,9Z,12Z,15Z)-hexadecatetrenoyl-l-carnitine  (cytosol)